Nicotinate and nicotinamide metabolism in Helicobacter pylori 51
Subsystem of 290847.5 (emmamglass/PATHGENN), a genome-scale metabolic model of Helicobacter pylori 51. It holds 10 reactions and 11 genes.
The model file names no subsystems; reactions are grouped by the subsystem or pathway that their identifiers have in BiGG, VMH, KEGG or MetaCyc, so a group may be only a fragment of its pathway.
Gene identifiers with a prefix, such as hpd:KHP_0046, appear to be sequence matches in KEGG and can belong to other species.

1. Quinolinate Synthase, EC 2.5.1.72
   Glycerone-phosphate + Iminoaspartate => Quinolinate + 2 H2O + Phosphate + H+  (cytosol)
   Genes: hpd:KHP_0046 or saga:M5M_19155

2. Atp:Nicotinamide-Nucleotide Adenylyltransferase, Nucleus, EC 2.7.7.1, 2.7.7.18
   ATP + Nicotinamide ribonucleotide <=> NAD + PPi  (cytosol)
   Genes: wsu:WS0670 or hpd:KHP_1229

3. Nicotinamide-D-ribonucleotide amidohydrolase, EC 3.5.1.42
   H2O + Nicotinamide ribonucleotide <=> NH3 + Nicotinate ribonucleotide  (cytosol)
   Genes: hpv:HPV225_0979

4. Atp:Nicotinamide-Nucleotide Adenylyltransferase, Nucleus, EC 2.7.7.1, 2.7.7.18
   Nicotinate ribonucleotide + ATP => Deamido-NAD + PPi  (cytosol)
   Genes: wsu:WS0670 or hpd:KHP_1229

5. Nad(+) Synthetase, EC 6.3.1.5, 6.3.5.1
   ATP + NH3 + Deamido-NAD => NAD + PPi + AMP + 2 H+  (cytosol)
   Genes: hpd:KHP_0322

6. Nicotinate D-ribonucleotide phosphohydrolase, EC 3.1.3.5
   H2O + Nicotinate ribonucleotide => Nicotinate D-ribonucleoside + Phosphate  (cytosol)
   Genes: hpd:KHP_0868 or tnr:Thena_1171

7. Nicotinate D-ribonucleoside:orthophosphate ribosyltransferase, EC 2.4.2.1
   Nicotinate D-ribonucleoside + Phosphate <=> H+ + Niacin + Ribose 1-phosphate  (cytosol)
   Genes: grl:LPB144_01320 or hpd:KHP_1075

8. N-Ribosylnicotinamide:orthophosphate ribosyltransferase, EC 2.4.2.1
   Phosphate + N-Ribosylnicotinamide <=> Nicotinamide + H+ + Ribose 1-phosphate  (cytosol)
   Genes: grl:LPB144_01320 or hpd:KHP_1075

9. Rxnbwi-19.X, EC 2.7.1.23
   ATP + NAD <=> NADP + ADP + H+  (cytosol)
   Genes: hpd:KHP_1395

10. Nicotinamide ribonucleotide phosphohydrolase, EC 3.1.3.5
   H2O + Nicotinamide ribonucleotide <=> N-Ribosylnicotinamide + Phosphate  (cytosol)
   Genes: hpd:KHP_0868 or tnr:Thena_1171